One subsystem of Staphylococcus aureus subsp. aureus MSSA476 SEED model (ModelSEED/ProjectNotebooks), a genome-scale metabolic model of Staphylococcus aureus subsp. aureus MSSA476: 8 reactions and 9 genes.

reaction | equation | compartment | EC | gene rule | PMID
L-Histidinol:NAD+ oxidoreductase | NAD + L-Histidinol <-> NADH + H+ + L-Histidinal | cytosol | 1.1.1.23 | peg.2543 | -
L-Histidinal:NAD+ oxidoreductase | H2O + NAD + L-Histidinal <-> NADH + 2 H+ + L-Histidine | cytosol | 1.1.1.23 | peg.2543 | -
D-erythro-1-(Imidazol-4-yl)glycerol 3-phosphate hydro-lyase | D-erythro-imidazol-glycerol-phosphate -> H2O + imidazole acetol-phosphate | cytosol | 4.2.1.19 | peg.2541 | -
5-Amino-2-oxopentanoate:2-oxoglutarate aminotransferase | 2-Oxoglutarate + L-histidinol-phosphate <-> L-Glutamate + imidazole acetol-phosphate | cytosol | 2.6.1.9 | peg.2542 and peg.684 | -
Imidazole-glycerol-3-phosphate synthase | L-Glutamate + H+ + D-erythro-imidazol-glycerol-phosphate + AICAR <-> L-Glutamine + phosphoribulosylformimino-AICAR-phosphate | cytosol | 2.4.2.- | peg.2538 and peg.2540 and peg.2538 | -
1-(5-Phospho-D-ribosyl)-ATP:pyrophosphate phosphoribosyl-transferase | ATP + PRPP -> PPi + Phosphoribosyl-ATP | cytosol | 2.4.2.17 | peg.2544 and peg.2544 and peg.2545 | -
Phosphoribosyl-ATP pyrophosphohydrolase | H2O + Phosphoribosyl-ATP -> PPi + Phosphoribosyl-AMP | cytosol | 3.6.1.31 | peg.2537 | -
1-(5-phospho-D-ribosyl)-AMP 1,6-hydrolase | H2O + Phosphoribosyl-AMP <-> phosphoribosylformiminoaicar-phosphate | cytosol | 3.5.4.19 | peg.2537 | -

Genes: peg.2543, peg.2537, peg.2541, peg.2542, peg.684, peg.2544, peg.2545, peg.2538, peg.2540

Subsystem: Histidine Biosynthesis